Fatty Acid Degradation in Prevotella aff ruminicola Tc2 24 TC2 24
Subsystem of EMBL GEMs Prevotella aff ruminicola Tc2 24 TC2 24, a genome-scale metabolic model of Prevotella aff ruminicola Tc2 24 TC2 24. It holds 3 reactions and 2 genes.
The model file names no subsystems; reactions are grouped by the subsystem or pathway that their identifiers have in BiGG, VMH, KEGG or MetaCyc, so a group may be only a fragment of its pathway.

- Crotonoyl-CoA + H+ + NADH => Butanoyl-CoA + NAD+ in the cytosol. Acyl-CoA dehydrogenase (butanoyl-CoA) (EC 1.3.99.2), encoded by WP_091901229.1.
- H+ + Trans-Hex-2-enoyl-CoA + NADH => Hexanoyl-CoA (n-C6:0CoA) + NAD+ in the cytosol. Acyl-CoA dehydrogenase (hexanoyl-CoA) (EC 1.3.1.44), encoded by WP_091901229.1.
- ATP + CoA + Tetradecanoate (n-C14:0) => AMP + Diphosphate + Tetradecanoyl-CoA (n-C14:0CoA) in the cytosol. Fatty acid  CoA ligase  tetradecanoate, encoded by WP_091915869.1.

Genes: WP_091901229.1, WP_091915869.1